One subsystem of AGORA2 Enterococcus faecalis ERV129, a genome-scale metabolic model of Enterococcus faecalis ERV129, version 2.01: 13 reactions and 19 genes.

reaction | equation | compartment | EC | gene rule | PMID
Amide hydrolase | Amide + H2O ⇌ R total + Ammonium | cytosol | - | HMPREF1330_RS17300 or HMPREF1330_RS15860 | -
cyclic 2,3-diphosphoglycerate synthase | 2,3-bisphosphonato-D-glycerate(5-) + ATP + H+ ⇌ ADP + Cyclic 2,3-bisphospho-D-glycerate + phosphate | cytosol | - | WP_002367570.1 or HMPREF1330_RS16885 | -
D-Glyceraldehyde 3-phosphate phosphatase | L-arginine + Glyceraldehyde 3-phosphate ⇌ H+ + L-N2-(2-Carboxyethyl)arginine + phosphate | cytosol | - | HMPREF1330_RS07610 or HMPREF1330_RS15735 or WP_002357969.1 or WP_002356562.1 | -
Carboxylic Acid Dissociation | CO2 + H2O ⇌ H+ + Bicarbonate | cytosol | 4.2.1.1 | WP_002381850.1 | -
S-Adenosyl-L-Methionine:tRNA Guanine N7-Methyltransferase; | tRNA-Containing-N7-Methylguanine + S-Adenosyl-L-homocysteine + H+ ⇌ tRNA-Guanine + S-Adenosyl-L-methionine | cytosol | 2.1.1.33 | WP_002387062.1 | -
alcohol:NAD+ oxidoreductase | 2-Hydroxymethylnaphthalene + NAD+ ⇌ 2-Naphthaldehyde + H+ + NADH | cytosol | - | WP_002382342.1 or HMPREF1330_RS06450 or HMPREF1330_RS19020 or HMPREF1330_RS10120 or WP_002359028.1 | -
alcohol:NAD+ oxidoreductase | 1-Hydroxymethylnaphthalene + NAD+ ⇌ 1-Naphthaldehyde + H+ + NADH | cytosol | - | HMPREF1330_RS10120 or WP_002359028.1 or WP_002382342.1 or HMPREF1330_RS19020 or HMPREF1330_RS06450 | -
primary_alcohol:NAD+ oxidoreductase | Primary alcohol + NAD+ ⇌ Aldehyde + H+ + NADH | cytosol | - | HMPREF1330_RS06450 or HMPREF1330_RS19020 or WP_002382342.1 or WP_002359028.1 or HMPREF1330_RS10120 | -
[Acetyl-CoA carboxylase] phosphate phosphohydrolase | [Acetyl-CoA carboxylase] phosphate + H2O ⇌ [Acetyl-CoA carboxylase] + H+ + phosphate | cytosol | - | WP_002383276.1 | -
Peroxidase (Multiple Substrates) | Hydrogen peroxide + methanol → formaldehyde + 2 H2O | cytosol | 1.11.1.21, 1.11.1.6, 1.11.1.7 | HMPREF1330_RS09945 or WP_002379460.1 | -
Secondary_alcohol:NAD+ oxidoreductase | Secondary alcohol + NAD+ ⇌ H+ + Ketone + NADH | cytosol | - | HMPREF1330_RS10120 or WP_002359028.1 or WP_002382342.1 or HMPREF1330_RS06450 or HMPREF1330_RS19020 | -
CTP:D-Tagatose 6-Phosphate 1-Phosphotransferase | D-tagatofuranose 6-phosphate(2-) + CTP ⇌ D-tagatofuranose 1,6-bisphosphate(4-) + CDP + H+ | cytosol | - | HMPREF1330_RS04705 | -
ITP:D-Tagatose 6-Phosphate 1-Phosphotransferase | D-tagatofuranose 6-phosphate(2-) + ITP(3-) ⇌ D-tagatofuranose 1,6-bisphosphate(4-) + H+ + IDP(3-) | cytosol | - | HMPREF1330_RS04705 | -

Subsystem: Miscellaneous